Cardiolipin Biosynthesis CL(16:0/22:6(4Z,7Z,10Z,13Z,16Z,19Z)/20:2(11Z,14Z)/14:0) (SMP0208211)

Organism: Homo sapiens
Category: Metabolite Pathway / Metabolic

Summary
Cardiolipin (CL) is an important component of the inner mitochondrial membrane where it constitutes about 20% of the total lipid composition. It is essential for the optimal function of numerous enzymes that are involved in mitochondrial energy metabolism (Wikipedia). Cardiolipin biosynthesis occurs mainly in the mitochondria, but there also exists an alternative synthesis route for CDP-diacylglycerol that takes place in the endoplasmic reticulum. This second route may supplement this pathway. All membrane-localized enzymes are coloured dark green in the image. First, dihydroxyacetone phosphate (or glycerone phosphate) from glycolysis is used by the cytosolic enzyme glycerol-3-phosphate dehydrogenase [NAD(+)] to synthesize sn-glycerol 3-phosphate. Second, the mitochondrial outer membrane enzyme glycerol-3-phosphate acyltransferase esterifies an acyl-group to the sn-1 position of sn-glycerol 3-phosphate to form 1-acyl-sn-glycerol 3-phosphate (lysophosphatidic acid or LPA). Third, the enzyme 1-acyl-sn-glycerol-3-phosphate acyltransferase converts LPA into phosphatidic acid (PA or 1,2-diacyl-sn-glycerol 3-phosphate) by esterifying an acyl-group to the sn-2 position of the glycerol backbone. PA is then transferred to the inner mitochondrial membrane to continue cardiolipin synthesis. Fourth, magnesium-dependent phosphatidate cytidylyltransferase catalyzes the conversion of PA into CDP-diacylglycerol. Fifth, CDP-diacylglycerol--glycerol-3-phosphate 3-phosphatidyltransferase synthesizes phosphatidylglycerophosphate (PGP). Sixth, phosphatidylglycerophosphatase and protein-tyrosine phosphatase dephosphorylates PGP to form phosphatidylglycerol (PG). Last, cardiolipin synthase catalyzes the synthesis of cardiolipin by transferring a phosphatidyl group from a second CDP-diacylglycerol to PG. It requires a divalent metal cation cofactor.

Proteins
Glycerol-3-phosphate dehydrogenase [NAD(+)], cytoplasmic (GPD1, P21695); 1-Acyl-sn-glycerol-3-phosphate acyltransferase epsilon (AGPAT5, Q9NUQ2); Phosphatidate cytidylyltransferase 2 (CDS2, O95674); CDP-diacylglycerol--glycerol-3-phosphate 3-phosphatidyltransferase, mitochondrial (PGS1, Q32NB8); Phosphatidylglycerophosphatase and protein-tyrosine phosphatase 1 (PTPMT1, Q8WUK0); Cardiolipin synthase (CRLS1, Q9UJA2); Glycerol-3-phosphate acyltransferase

Genes in the diagram
GPAM

Metabolites
CDP-DG(16:0/22:6(4Z,7Z,10Z,13Z,16Z,19Z)); Coenzyme A; Cytidine monophosphate; Cytidine triphosphate; Dihydroxyacetone phosphate; Docosahexaenoyl-CoA; Glycerol 3-phosphate; Hydrogen Ion; LysoPA(16:0/0:0); NAD; NADH; PA(16:0/22:6(4Z,7Z,10Z,13Z,16Z,19Z)); PG(16:0/16:0); PGP(16:0/22:6(4Z,7Z,10Z,13Z,16Z,19Z)); Phosphate; Pyrophosphate; Water

Reactions among these elements
1. Dihydroxyacetone phosphate + NADH => Glycerol 3-phosphate + NAD; catalysed by Glycerol-3-phosphate dehydrogenase [NAD(+)], cytoplasmic (GPD1)
2. LysoPA(16:0/0:0) + Docosahexaenoyl-CoA => PA(16:0/22:6(4Z,7Z,10Z,13Z,16Z,19Z)) + Coenzyme A; catalysed by 1-Acyl-sn-glycerol-3-phosphate acyltransferase epsilon (AGPAT5)
3. Cytidine triphosphate + PA(16:0/22:6(4Z,7Z,10Z,13Z,16Z,19Z)) => Pyrophosphate + CDP-DG(16:0/22:6(4Z,7Z,10Z,13Z,16Z,19Z)); catalysed by Phosphatidate cytidylyltransferase 2 (CDS2)
4. CDP-DG(16:0/22:6(4Z,7Z,10Z,13Z,16Z,19Z)) + Glycerol 3-phosphate => PGP(16:0/22:6(4Z,7Z,10Z,13Z,16Z,19Z)) + Cytidine monophosphate; catalysed by CDP-diacylglycerol--glycerol-3-phosphate 3-phosphatidyltransferase, mitochondrial (PGS1)

References
PMID 16678169, PMID 21173190, PMID 22409430, PMID 16460752, PMID 24549054, PMID 7772607, PMID 14702039, PMID 17974005